Cardiolipin Biosynthesis CL(11:0/i-17:0/i-18:0/i-18:0) (SMP0188522)

Organism: Homo sapiens
Category: Metabolite Pathway / Metabolic

Summary
Cardiolipin (CL) is an important component of the inner mitochondrial membrane where it constitutes about 20% of the total lipid composition. It is essential for the optimal function of numerous enzymes that are involved in mitochondrial energy metabolism (Wikipedia). Cardiolipin biosynthesis occurs mainly in the mitochondria, but there also exists an alternative synthesis route for CDP-diacylglycerol that takes place in the endoplasmic reticulum. This second route may supplement this pathway. All membrane-localized enzymes are coloured dark green in the image. First, dihydroxyacetone phosphate (or glycerone phosphate) from glycolysis is used by the cytosolic enzyme glycerol-3-phosphate dehydrogenase [NAD(+)] to synthesize sn-glycerol 3-phosphate. Second, the mitochondrial outer membrane enzyme glycerol-3-phosphate acyltransferase esterifies an acyl-group to the sn-1 position of sn-glycerol 3-phosphate to form 1-acyl-sn-glycerol 3-phosphate (lysophosphatidic acid or LPA). Third, the enzyme 1-acyl-sn-glycerol-3-phosphate acyltransferase converts LPA into phosphatidic acid (PA or 1,2-diacyl-sn-glycerol 3-phosphate) by esterifying an acyl-group to the sn-2 position of the glycerol backbone. PA is then transferred to the inner mitochondrial membrane to continue cardiolipin synthesis. Fourth, magnesium-dependent phosphatidate cytidylyltransferase catalyzes the conversion of PA into CDP-diacylglycerol. Fifth, CDP-diacylglycerol--glycerol-3-phosphate 3-phosphatidyltransferase synthesizes phosphatidylglycerophosphate (PGP). Sixth, phosphatidylglycerophosphatase and protein-tyrosine phosphatase dephosphorylates PGP to form phosphatidylglycerol (PG). Last, cardiolipin synthase catalyzes the synthesis of cardiolipin by transferring a phosphatidyl group from a second CDP-diacylglycerol to PG. It requires a divalent metal cation cofactor.

Proteins
Glycerol-3-phosphate dehydrogenase [NAD(+)], cytoplasmic (GPD1, P21695); 1-Acyl-sn-glycerol-3-phosphate acyltransferase epsilon (AGPAT5, Q9NUQ2); Phosphatidate cytidylyltransferase 2 (CDS2, O95674); CDP-diacylglycerol--glycerol-3-phosphate 3-phosphatidyltransferase, mitochondrial (PGS1, Q32NB8); Phosphatidylglycerophosphatase and protein-tyrosine phosphatase 1 (PTPMT1, Q8WUK0); Cardiolipin synthase (CRLS1, Q9UJA2); Glycerol-3-phosphate acyltransferase

Genes in the diagram
GPAM

Metabolites
CDP-DG(i-18:0/i-18:0); Coenzyme A; Cytidine monophosphate; Cytidine triphosphate; Dihydroxyacetone phosphate; Glycerol 3-phosphate; Hydrogen Ion; Isoheptadecanoyl-CoA; NAD; NADH; PG(16:0/16:0); Phosphate; Pyrophosphate; Undecanoyl-CoA; Water

Reactions among these elements
1. Dihydroxyacetone phosphate + NADH => Glycerol 3-phosphate + NAD; enzyme: Glycerol-3-phosphate dehydrogenase [NAD(+)], cytoplasmic (GPD1)

References
PMID 16678169, PMID 21173190, PMID 22409430, PMID 16460752, PMID 24549054, PMID 7772607, PMID 14702039, PMID 17974005